# Biosynthesis of secondary metabolites - Brevibacillus composti (part 1 of 2)
KEGG pathway bcop01110
Organism: Brevibacillus composti (Prokaryotes > Bacteria > Bacilli > Brevibacillus)
Genes are placed on KEGG's reference pathway by orthology. The organism may not use every step.
Class: Pathway map

## Valine/isoleucine biosynthesis, pyruvate => valine / 2-oxobutanoate => isoleucine (module M00019, complete in this genome)
1. Pyruvate <=> (S)-2-Acetolactate. (S)-2-Acetolactate + CO2 <=> 2 Pyruvate (R00226, EC 2.2.1.6). Catalysed by acetolactate synthase I/II/III large subunit: ilvB (JD108_16315), ilvB (JD108_19420); acetolactate synthase I/III small subunit: ilvN (JD108_16310), ilvN (JD108_19415).
2. (S)-2-Acetolactate <=> 3-Hydroxy-3-methyl-2-oxobutanoic acid (R05071, EC 1.1.1.86). Catalysed by ketol-acid reductoisomerase: ilvC (JD108_16305), JD108_19410.
3. 3-Hydroxy-3-methyl-2-oxobutanoic acid <=> (R)-2,3-Dihydroxy-3-methylbutanoate. (R)-2,3-Dihydroxy-3-methylbutanoate + NADP+ <=> 3-Hydroxy-3-methyl-2-oxobutanoic acid + NADPH + H+ (R04440, EC 1.1.1.86). Catalysed by ketol-acid reductoisomerase: ilvC, JD108_19410.
- Alternative to steps 2-3: (S)-2-Acetolactate => (R)-2,3-Dihydroxy-3-methylbutanoate. (R)-2,3-Dihydroxy-3-methylbutanoate + NADP+ <=> (S)-2-Acetolactate + NADPH + H+ (R04439, EC 1.1.1.86). Catalysed by ketol-acid reductoisomerase: ilvC, JD108_19410.
4. (R)-2,3-Dihydroxy-3-methylbutanoate <=> 3-Methyl-2-oxobutanoic acid. (R)-2,3-Dihydroxy-3-methylbutanoate <=> 3-Methyl-2-oxobutanoic acid + H2O (R04441, EC 4.2.1.9). Catalysed by dihydroxy-acid dehydratase: ilvD (JD108_06230).
5. 3-Methyl-2-oxobutanoic acid <=> L-Valine. L-Valine + 2-Oxoglutarate <=> 3-Methyl-2-oxobutanoic acid + L-Glutamate (R01214, EC 2.6.1.42). Catalysed by branched-chain amino acid aminotransferase: JD108_16745.
6. New starting compound: 2-Oxobutanoate <=> (S)-2-Aceto-2-hydroxybutanoate. Pyruvate + 2-Oxobutanoate <=> (S)-2-Aceto-2-hydroxybutanoate + CO2 (R08648, EC 2.2.1.6). Catalysed by acetolactate synthase I/II/III large subunit: ilvB; acetolactate synthase I/III small subunit: ilvN.
7. (S)-2-Aceto-2-hydroxybutanoate <=> (R)-3-Hydroxy-3-methyl-2-oxopentanoate (R05069, EC 1.1.1.86). Catalysed by ketol-acid reductoisomerase: ilvC, JD108_19410.
8. (R)-3-Hydroxy-3-methyl-2-oxopentanoate <=> (R)-2,3-Dihydroxy-3-methylpentanoate. (R)-2,3-Dihydroxy-3-methylpentanoate + NADP+ <=> (R)-3-Hydroxy-3-methyl-2-oxopentanoate + NADPH + H+ (R05068, EC 1.1.1.86). Catalysed by ketol-acid reductoisomerase: ilvC, JD108_19410.
9. (R)-2,3-Dihydroxy-3-methylpentanoate <=> (S)-3-Methyl-2-oxopentanoic acid. (R)-2,3-Dihydroxy-3-methylpentanoate <=> (S)-3-Methyl-2-oxopentanoic acid + H2O (R05070, EC 4.2.1.9). Catalysed by dihydroxy-acid dehydratase: ilvD.
10. (S)-3-Methyl-2-oxopentanoic acid <=> L-Isoleucine. L-Isoleucine + 2-Oxoglutarate <=> (S)-3-Methyl-2-oxopentanoic acid + L-Glutamate (R02199, EC 2.6.1.42). Catalysed by branched-chain amino acid aminotransferase: JD108_16745.

## C5 isoprenoid biosynthesis, non-mevalonate pathway (module M00096, complete in this genome)
1. D-Glyceraldehyde 3-phosphate + Pyruvate <=> 1-Deoxy-D-xylulose 5-phosphate. Pyruvate + D-Glyceraldehyde 3-phosphate <=> 1-Deoxy-D-xylulose 5-phosphate + CO2 (R05636, EC 2.2.1.7). Catalysed by 1-deoxy-D-xylulose-5-phosphate synthase: JD108_13145.
2. 1-Deoxy-D-xylulose 5-phosphate <=> 2-C-Methyl-D-erythritol 4-phosphate. 2-C-Methyl-D-erythritol 4-phosphate + NADP+ <=> 1-Deoxy-D-xylulose 5-phosphate + NADPH + H+ (R05688, EC 1.1.1.267). Catalysed by 1-deoxy-D-xylulose-5-phosphate reductoisomerase: JD108_10015.
3. 2-C-Methyl-D-erythritol 4-phosphate <=> 4-(Cytidine 5'-diphospho)-2-C-methyl-D-erythritol. 2-C-Methyl-D-erythritol 4-phosphate + CTP <=> 4-(Cytidine 5'-diphospho)-2-C-methyl-D-erythritol + Diphosphate (R05633, EC 2.7.7.60). Catalysed by 2-C-methyl-D-erythritol 4-phosphate cytidylyltransferase: ispD (JD108_01205).
4. 4-(Cytidine 5'-diphospho)-2-C-methyl-D-erythritol <=> 2-Phospho-4-(cytidine 5'-diphospho)-2-C-methyl-D-erythritol. 4-(Cytidine 5'-diphospho)-2-C-methyl-D-erythritol + ATP <=> 2-Phospho-4-(cytidine 5'-diphospho)-2-C-methyl-D-erythritol + ADP (R05634, EC 2.7.1.148). Catalysed by 4-diphosphocytidyl-2-C-methyl-D-erythritol kinase: JD108_00640.
5. 2-Phospho-4-(cytidine 5'-diphospho)-2-C-methyl-D-erythritol <=> 2-C-Methyl-D-erythritol 2,4-cyclodiphosphate. 2-Phospho-4-(cytidine 5'-diphospho)-2-C-methyl-D-erythritol <=> 2-C-Methyl-D-erythritol 2,4-cyclodiphosphate + CMP (R05637, EC 4.6.1.12). Catalysed by 2-C-methyl-D-erythritol 2,4-cyclodiphosphate synthase: JD108_01210.
6. 2-C-Methyl-D-erythritol 2,4-cyclodiphosphate <=> 1-Hydroxy-2-methyl-2-butenyl 4-diphosphate. 2-C-Methyl-D-erythritol 2,4-cyclodiphosphate + 2 Reduced ferredoxin <=> 1-Hydroxy-2-methyl-2-butenyl 4-diphosphate + H2O + 2 Oxidized ferredoxin (R08689, EC 1.17.7.1). Catalysed by (E)-4-hydroxy-3-methylbut-2-enyl-diphosphate synthase: ispG (JD108_10025). Alternatively: 1-Hydroxy-2-methyl-2-butenyl 4-diphosphate + H2O + Oxidized flavodoxin <=> 2-C-Methyl-D-erythritol 2,4-cyclodiphosphate + Reduced flavodoxin (R10859, EC 1.17.7.3). Catalysed by (E)-4-hydroxy-3-methylbut-2-enyl-diphosphate synthase: ispG.
7. 1-Hydroxy-2-methyl-2-butenyl 4-diphosphate <=> Isopentenyl diphosphate. 1-Hydroxy-2-methyl-2-butenyl 4-diphosphate + 2 Reduced ferredoxin + 2 H+ <=> Isopentenyl diphosphate + 2 Oxidized ferredoxin + H2O (R05884, EC 1.17.7.4). Catalysed by 4-hydroxy-3-methylbut-2-en-1-yl diphosphate reductase: JD108_04140.
8. Isopentenyl diphosphate <=> Dimethylallyl diphosphate (R01123, EC 5.3.3.2). Catalysed by isopentenyl-diphosphate Delta-isomerase: JD108_12535.

## Lysine biosynthesis, DAP aminotransferase pathway, aspartate => lysine (module M00527, complete in this genome)
1. L-Aspartate <=> 4-Phospho-L-aspartate. ATP + L-Aspartate <=> ADP + 4-Phospho-L-aspartate (R00480, EC 2.7.2.4). Catalysed by aspartate kinase: JD108_03575, JD108_06270, dapG (JD108_10130), JD108_16015.
2. 4-Phospho-L-aspartate <=> L-Aspartate 4-semialdehyde. L-Aspartate 4-semialdehyde + Orthophosphate + NADP+ <=> 4-Phospho-L-aspartate + NADPH + H+ (R02291, EC 1.2.1.11). Catalysed by aspartate-semialdehyde dehydrogenase: JD108_10125.
3. L-Aspartate 4-semialdehyde <=> (2S,4S)-4-Hydroxy-2,3,4,5-tetrahydrodipicolinate. L-Aspartate 4-semialdehyde + Pyruvate <=> (2S,4S)-4-Hydroxy-2,3,4,5-tetrahydrodipicolinate + H2O (R10147, EC 4.3.3.7). Catalysed by 4-hydroxy-tetrahydrodipicolinate synthase: dapA (JD108_10135).
4. (2S,4S)-4-Hydroxy-2,3,4,5-tetrahydrodipicolinate <=> 2,3,4,5-Tetrahydrodipicolinate. 2,3,4,5-Tetrahydrodipicolinate + NAD+ + H2O <=> (2S,4S)-4-Hydroxy-2,3,4,5-tetrahydrodipicolinate + NADH + H+ (R04198, EC 1.17.1.8). Catalysed by 4-hydroxy-tetrahydrodipicolinate reductase: JD108_12265. Alternatively: 2,3,4,5-Tetrahydrodipicolinate + NADP+ + H2O <=> (2S,4S)-4-Hydroxy-2,3,4,5-tetrahydrodipicolinate + NADPH + H+ (R04199, EC 1.17.1.8). Catalysed by 4-hydroxy-tetrahydrodipicolinate reductase: JD108_12265.
5. 2,3,4,5-Tetrahydrodipicolinate <=> LL-2,6-Diaminoheptanedioate. LL-2,6-Diaminoheptanedioate + 2-Oxoglutarate <=> 2,3,4,5-Tetrahydrodipicolinate + L-Glutamate + H2O (R07613, EC 2.6.1.83). Catalysed by LL-diaminopimelate aminotransferase: JD108_04350.
6. LL-2,6-Diaminoheptanedioate <=> meso-2,6-Diaminoheptanedioate (R02735, EC 5.1.1.7). Catalysed by diaminopimelate epimerase: JD108_02035, JD108_06775.
7. meso-2,6-Diaminoheptanedioate <=> L-Lysine. meso-2,6-Diaminoheptanedioate <=> L-Lysine + CO2 (R00451, EC 4.1.1.20). Catalysed by diaminopimelate decarboxylase: lysA (JD108_12830).

## Shikimate pathway, phosphoenolpyruvate + erythrose-4P => chorismate (module M00022, complete in this genome)
1. Phosphoenolpyruvate + D-Erythrose 4-phosphate <=> 2-Dehydro-3-deoxy-D-arabino-heptonate 7-phosphate. Phosphoenolpyruvate + D-Erythrose 4-phosphate + H2O <=> 2-Dehydro-3-deoxy-D-arabino-heptonate 7-phosphate + Orthophosphate (R01826, EC 2.5.1.54). Catalysed by 3-deoxy-7-phosphoheptulonate synthase / chorismate mutase: JD108_06520.
2. 2-Dehydro-3-deoxy-D-arabino-heptonate 7-phosphate <=> 3-Dehydroquinate. 2-Dehydro-3-deoxy-D-arabino-heptonate 7-phosphate <=> 3-Dehydroquinate + Orthophosphate (R03083, EC 4.2.3.4). Catalysed by 3-dehydroquinate synthase: aroB (JD108_12390).
3. 3-Dehydroquinate <=> 3-Dehydroshikimate. 3-Dehydroquinate <=> 3-Dehydroshikimate + H2O (R03084, EC 4.2.1.10). Catalysed by 3-dehydroquinate dehydratase II: aroQ (JD108_13285).
4. 3-Dehydroshikimate <=> Shikimate. Shikimate + NADP+ <=> 3-Dehydroshikimate + NADPH + H+ (R02413, EC 1.1.1.25). Catalysed by shikimate dehydrogenase: JD108_14535.
5. Shikimate <=> Shikimate 3-phosphate. ATP + Shikimate <=> ADP + Shikimate 3-phosphate (R02412, EC 2.7.1.71). Catalysed by shikimate kinase: JD108_13380.
6. Shikimate 3-phosphate <=> 5-O-(1-Carboxyvinyl)-3-phosphoshikimate. Phosphoenolpyruvate + Shikimate 3-phosphate <=> Orthophosphate + 5-O-(1-Carboxyvinyl)-3-phosphoshikimate (R03460, EC 2.5.1.19). Catalysed by 3-phosphoshikimate 1-carboxyvinyltransferase: aroA (JD108_12340).
7. 5-O-(1-Carboxyvinyl)-3-phosphoshikimate <=> Chorismate. 5-O-(1-Carboxyvinyl)-3-phosphoshikimate <=> Chorismate + Orthophosphate (R01714, EC 4.2.3.5). Catalysed by chorismate synthase: aroC (JD108_12395).

## Glyoxylate cycle (module M00012, complete in this genome)
1. Acetyl-CoA + Oxaloacetate <=> Citrate. Citrate + CoA <=> Acetyl-CoA + H2O + Oxaloacetate (R00351, EC 2.3.3.1, 2.3.3.5). Catalysed by citrate synthase: JD108_02200, citZ (JD108_16805).
2. Citrate <=> cis-Aconitate. Citrate <=> cis-Aconitate + H2O (R01325, EC 4.2.1.3). Catalysed by aconitate hydratase: acnA (JD108_00275), acnA (JD108_06415).
3. cis-Aconitate <=> Isocitrate. Isocitrate <=> cis-Aconitate + H2O (R01900, EC 4.2.1.3). Catalysed by aconitate hydratase: acnA.
4. Isocitrate <=> Glyoxylate. Isocitrate <=> Succinate + Glyoxylate (R00479, EC 4.1.3.1). Catalysed by isocitrate/methylisocitrate lyase: aceA (JD108_00140).
5. Acetyl-CoA + Glyoxylate <=> (S)-Malate. (S)-Malate + CoA <=> Acetyl-CoA + H2O + Glyoxylate (R00472, EC 2.3.3.9). Catalysed by malate synthase: aceB (JD108_00135).
6. (S)-Malate <=> Oxaloacetate. (S)-Malate + NAD+ <=> Oxaloacetate + NADH + H+ (R00342, EC 1.1.1.37). Catalysed by malate dehydrogenase: mdh (JD108_16795).

## Threonine biosynthesis, aspartate => homoserine => threonine (module M00018, complete in this genome)
1. L-Aspartate <=> 4-Phospho-L-aspartate. Reaction R00480 (JD108_03575, JD108_06270, dapG, JD108_16015), as in step 1 of module M00527.
2. 4-Phospho-L-aspartate <=> L-Aspartate 4-semialdehyde. Reaction R02291 (JD108_10125), as in step 2 of module M00527.
3. L-Aspartate 4-semialdehyde <=> L-Homoserine. L-Homoserine + NAD+ <=> L-Aspartate 4-semialdehyde + NADH + H+ (R01773, EC 1.1.1.3). Catalysed by homoserine dehydrogenase: JD108_09000, JD108_12005, JD108_15390. Alternatively: L-Homoserine + NADP+ <=> L-Aspartate 4-semialdehyde + NADPH + H+ (R01775, EC 1.1.1.3). Catalysed by homoserine dehydrogenase: JD108_09000, JD108_12005, JD108_15390.
4. L-Homoserine <=> O-Phospho-L-homoserine. ATP + L-Homoserine <=> ADP + O-Phospho-L-homoserine (R01771, EC 2.7.1.39). Catalysed by homoserine kinase: JD108_15380.
5. O-Phospho-L-homoserine <=> L-Threonine. O-Phospho-L-homoserine + H2O <=> L-Threonine + Orthophosphate (R01466, EC 4.2.3.1). Catalysed by threonine synthase: JD108_15385.

## Pantothenate biosynthesis, valine/L-aspartate => pantothenate (module M00119, complete in this genome)
1. L-Valine <=> 3-Methyl-2-oxobutanoic acid. Reaction R01214 (JD108_16745), as in step 5 of module M00019.
2. 3-Methyl-2-oxobutanoic acid <=> 2-Dehydropantoate. 5,10-Methylenetetrahydrofolate + 3-Methyl-2-oxobutanoic acid + H2O <=> Tetrahydrofolate + 2-Dehydropantoate (R01226, EC 2.1.2.11). Catalysed by 3-methyl-2-oxobutanoate hydroxymethyltransferase: panB (JD108_12235).
3. 2-Dehydropantoate <=> (R)-Pantoate. (R)-Pantoate + NADP+ <=> 2-Dehydropantoate + NADPH + H+ (R02472, EC 1.1.1.169). Catalysed by 2-dehydropantoate 2-reductase: panE (JD108_04135), JD108_08455.
4. New starting compound: L-Aspartate <=> beta-Alanine. L-Aspartate <=> beta-Alanine + CO2 (R00489, EC 4.1.1.11). Catalysed by aspartate 1-decarboxylase: JD108_12070, JD108_12225.
5. (R)-Pantoate + beta-Alanine <=> Pantothenate. ATP + (R)-Pantoate + beta-Alanine <=> AMP + Diphosphate + Pantothenate (R02473, EC 6.3.2.1). Catalysed by pantoate--beta-alanine ligase: JD108_12230.

## Leucine biosynthesis, 2-oxoisovalerate => 2-oxoisocaproate (module M00432, complete in this genome)
1. 3-Methyl-2-oxobutanoic acid + Acetyl-CoA <=> alpha-Isopropylmalate. alpha-Isopropylmalate + CoA <=> Acetyl-CoA + 3-Methyl-2-oxobutanoic acid + H2O (R01213, EC 2.3.3.13). Catalysed by 2-isopropylmalate synthase: JD108_05915, JD108_16300.
2. alpha-Isopropylmalate <=> (2R,3S)-3-Isopropylmalate. alpha-Isopropylmalate <=> 2-Isopropylmaleate + H2O (R03968, EC 4.2.1.33). Catalysed by 3-isopropylmalate/(R)-2-methylmalate dehydratase large subunit: leuC (JD108_11190); 3-isopropylmalate/(R)-2-methylmalate dehydratase small subunit: leuD (JD108_11185). Then: (2R,3S)-3-Isopropylmalate <=> 2-Isopropylmaleate + H2O (R04001, EC 4.2.1.33). Catalysed by 3-isopropylmalate/(R)-2-methylmalate dehydratase large subunit: leuC; 3-isopropylmalate/(R)-2-methylmalate dehydratase small subunit: leuD.
3. (2R,3S)-3-Isopropylmalate => 4-Methyl-2-oxopentanoate. (2R,3S)-3-Isopropylmalate + NAD+ <=> (2S)-2-Isopropyl-3-oxosuccinate + NADH + H+ (R04426, EC 1.1.1.85). Catalysed by 3-isopropylmalate dehydrogenase: leuB (JD108_16295). Then: 4-Methyl-2-oxopentanoate + CO2 <=> (2S)-2-Isopropyl-3-oxosuccinate (R01652). Non-enzymatic.

## C10-C20 isoprenoid biosynthesis, bacteria (module M00364, complete in this genome)
1. Dimethylallyl diphosphate + Isopentenyl diphosphate <=> Geranyl diphosphate. Dimethylallyl diphosphate + Isopentenyl diphosphate <=> Diphosphate + Geranyl diphosphate (R01658, EC 2.5.1.1). Catalysed by geranylgeranyl diphosphate synthase, type II: JD108_13155.
2. Geranyl diphosphate + Isopentenyl diphosphate <=> trans,trans-Farnesyl diphosphate. Geranyl diphosphate + Isopentenyl diphosphate <=> Diphosphate + trans,trans-Farnesyl diphosphate (R02003, EC 2.5.1.10). Catalysed by geranylgeranyl diphosphate synthase, type II: JD108_13155.
3. trans,trans-Farnesyl diphosphate + Isopentenyl diphosphate <=> Geranylgeranyl diphosphate. trans,trans-Farnesyl diphosphate + Isopentenyl diphosphate <=> Diphosphate + Geranylgeranyl diphosphate (R02061, EC 2.5.1.29). Catalysed by geranylgeranyl diphosphate synthase, type II: JD108_13155.

## Cysteine biosynthesis, serine => cysteine (module M00021, complete in this genome)
1. L-Serine <=> O-Acetyl-L-serine. L-Serine + Acetyl-CoA <=> O-Acetyl-L-serine + CoA (R00586, EC 2.3.1.30). Catalysed by serine O-acetyltransferase: cysE (JD108_01220), JD108_12665.
2. O-Acetyl-L-serine + Hydrogen sulfide <=> L-Cysteine. O-Acetyl-L-serine + Hydrogen sulfide <=> L-Cysteine + Acetate (R00897, EC 2.5.1.47). Catalysed by cysteine synthase: cysK (JD108_01050), cysK (JD108_15925).

## Histidine biosynthesis, PRPP => histidine (module M00026, partly present)
1. 5-Phospho-alpha-D-ribose 1-diphosphate <=> 1-(5-Phospho-D-ribosyl)-ATP. 1-(5-Phospho-D-ribosyl)-ATP + Diphosphate <=> ATP + 5-Phospho-alpha-D-ribose 1-diphosphate (R01071, EC 2.4.2.17). Catalysed by ATP phosphoribosyltransferase: JD108_19815; ATP phosphoribosyltransferase regulatory subunit: JD108_19820.
2. 1-(5-Phospho-D-ribosyl)-ATP <=> Phosphoribosyl-AMP. 1-(5-Phospho-D-ribosyl)-ATP + H2O <=> Phosphoribosyl-AMP + Diphosphate (R04035, EC 3.6.1.31). Catalysed by phosphoribosyl-AMP cyclohydrolase / phosphoribosyl-ATP pyrophosphohydrolase: JD108_19785.
3. Phosphoribosyl-AMP <=> 5-(5-Phospho-D-ribosylaminoformimino)-1-(5-phosphoribosyl)-imidazole-4-carboxamide. Phosphoribosyl-AMP + H2O <=> 5-(5-Phospho-D-ribosylaminoformimino)-1-(5-phosphoribosyl)-imidazole-4-carboxamide (R04037, EC 3.5.4.19). Catalysed by phosphoribosyl-AMP cyclohydrolase / phosphoribosyl-ATP pyrophosphohydrolase: JD108_19785.
4. 5-(5-Phospho-D-ribosylaminoformimino)-1-(5-phosphoribosyl)-imidazole-4-carboxamide <=> N-(5'-Phospho-D-1'-ribulosylformimino)-5-amino-1-(5''-phospho-D-ribosyl)-4-imidazolecarboxamide (R04640, EC 5.3.1.16). Catalysed by phosphoribosylformimino-5-aminoimidazole carboxamide ribotide isomerase: hisA (JD108_19795).
5. N-(5'-Phospho-D-1'-ribulosylformimino)-5-amino-1-(5''-phospho-D-ribosyl)-4-imidazolecarboxamide <=> D-erythro-1-(Imidazol-4-yl)glycerol 3-phosphate. N-(5'-Phospho-D-1'-ribulosylformimino)-5-amino-1-(5''-phospho-D-ribosyl)-4-imidazolecarboxamide + L-Glutamine <=> D-erythro-1-(Imidazol-4-yl)glycerol 3-phosphate + 1-(5'-Phosphoribosyl)-5-amino-4-imidazolecarboxamide + L-Glutamate (R04558, EC 4.3.2.10). Catalysed by imidazole glycerol-phosphate synthase subunit HisF: hisF (JD108_19790); imidazole glycerol-phosphate synthase subunit HisH: hisH (JD108_19800).
6. D-erythro-1-(Imidazol-4-yl)glycerol 3-phosphate <=> 3-(Imidazol-4-yl)-2-oxopropyl phosphate. D-erythro-1-(Imidazol-4-yl)glycerol 3-phosphate <=> 3-(Imidazol-4-yl)-2-oxopropyl phosphate + H2O (R03457, EC 4.2.1.19). Catalysed by imidazoleglycerol-phosphate dehydratase: hisB (JD108_19805).
7. 3-(Imidazol-4-yl)-2-oxopropyl phosphate <=> L-Histidinol phosphate. L-Histidinol phosphate + 2-Oxoglutarate <=> 3-(Imidazol-4-yl)-2-oxopropyl phosphate + L-Glutamate (R03243, EC 2.6.1.9). Catalysed by histidinol-phosphate aminotransferase: JD108_12350.
8. L-Histidinol phosphate <=> L-Histidinol. Reaction R03013. No gene is listed for this step.
9. L-Histidinol <=> L-Histidinal. L-Histidinol + NAD+ <=> L-Histidinal + NADH + H+ (R03012, EC 1.1.1.23). Catalysed by histidinol dehydrogenase: hisD (JD108_19810).
10. L-Histidinal <=> L-Histidine. L-Histidinal + H2O + NAD+ <=> L-Histidine + NADH + H+ (R01163, EC 1.1.1.23). Catalysed by histidinol dehydrogenase: hisD.

## Heme biosynthesis, plants and bacteria, glutamate => heme (module M00121, partly present)
1. L-Glutamate <=> L-Glutamyl-tRNA(Glu). Reaction R05578. No gene is listed for this step.
2. L-Glutamyl-tRNA(Glu) <=> (S)-4-Amino-5-oxopentanoate. L-Glutamyl-tRNA(Glu) + NADPH + H+ <=> (S)-4-Amino-5-oxopentanoate + tRNA(Glu) + NADP+ (R04109, EC 1.2.1.70). Catalysed by glutamyl-tRNA reductase: JD108_15650.
3. (S)-4-Amino-5-oxopentanoate <=> 5-Aminolevulinate. 5-Aminolevulinate <=> (S)-4-Amino-5-oxopentanoate (R02272, EC 5.4.3.8). Catalysed by glutamate-1-semialdehyde 2,1-aminomutase: JD108_05190, hemL (JD108_15625), JD108_18245.
4. 5-Aminolevulinate <=> Porphobilinogen. 2 5-Aminolevulinate <=> Porphobilinogen + 2 H2O (R00036, EC 4.2.1.24). Catalysed by porphobilinogen synthase: hemB (JD108_15630).
5. Porphobilinogen <=> Hydroxymethylbilane. 4 Porphobilinogen + H2O <=> Hydroxymethylbilane + 4 Ammonia (R00084, EC 2.5.1.61). Catalysed by hydroxymethylbilane synthase: hemC (JD108_15640).
6. Hydroxymethylbilane <=> Uroporphyrinogen III. Hydroxymethylbilane <=> Uroporphyrinogen III + H2O (R03165, EC 4.2.1.75). Catalysed by uroporphyrinogen III methyltransferase / synthase: JD108_15635.
7. Uroporphyrinogen III <=> Coproporphyrinogen III. Uroporphyrinogen III <=> Coproporphyrinogen III + 4 CO2 (R03197, EC 4.1.1.37). Catalysed by uroporphyrinogen decarboxylase: hemE (JD108_15570).
8. Coproporphyrinogen III <=> Protoporphyrinogen IX. Coproporphyrinogen III + 2 S-Adenosyl-L-methionine <=> Protoporphyrinogen IX + 2 CO2 + 2 L-Methionine + 2 5'-Deoxyadenosine (R06895, EC 1.3.98.3). Catalysed by oxygen-independent coproporphyrinogen III oxidase: JD108_15210.
9. Protoporphyrinogen IX <=> Protoporphyrin. Protoporphyrinogen IX + 3 Oxygen <=> Protoporphyrin + 3 Hydrogen peroxide (R03222, EC 1.3.3.4). Catalysed by protoporphyrinogen/coproporphyrinogen III oxidase: hemY (JD108_15560).
10. Protoporphyrin <=> Heme. Protoporphyrin + Fe2+ <=> Heme + 2 H+ (R00310, EC 4.98.1.1). Catalysed by protoporphyrin/coproporphyrin ferrochelatase: hemH (JD108_15565).

## Riboflavin biosynthesis, plants and bacteria, GTP => riboflavin/FMN/FAD (module M00125, partly present)
1. GTP <=> 2,5-Diamino-6-(5-phospho-D-ribosylamino)pyrimidin-4(3H)-one. GTP + 4 H2O <=> Formate + 2,5-Diamino-6-(5-phospho-D-ribosylamino)pyrimidin-4(3H)-one + 2 Orthophosphate (R00425, EC 3.5.4.25). Catalysed by 3,4-dihydroxy 2-butanone 4-phosphate synthase / GTP cyclohydrolase II: JD108_04870.
2. 2,5-Diamino-6-(5-phospho-D-ribosylamino)pyrimidin-4(3H)-one <=> 5-Amino-6-(5'-phosphoribosylamino)uracil. 2,5-Diamino-6-(5-phospho-D-ribosylamino)pyrimidin-4(3H)-one + H2O <=> 5-Amino-6-(5'-phosphoribosylamino)uracil + Ammonia (R03459, EC 3.5.4.26). Catalysed by diaminohydroxyphosphoribosylaminopyrimidine deaminase / 5-amino-6-(5-phosphoribosylamino)uracil reductase: ribD (JD108_04860).
3. 5-Amino-6-(5'-phosphoribosylamino)uracil <=> 5-Amino-6-(5'-phospho-D-ribitylamino)uracil. 5-Amino-6-(5'-phospho-D-ribitylamino)uracil + NADP+ <=> 5-Amino-6-(5'-phosphoribosylamino)uracil + NADPH + H+ (R03458, EC 1.1.1.193). Catalysed by diaminohydroxyphosphoribosylaminopyrimidine deaminase / 5-amino-6-(5-phosphoribosylamino)uracil reductase: ribD.
4. 5-Amino-6-(5'-phospho-D-ribitylamino)uracil <=> 5-Amino-6-(1-D-ribitylamino)uracil. Reaction R07280. No gene is listed for this step.
5. New starting compound: D-Ribulose 5-phosphate <=> L-3,4-Dihydroxybutan-2-one 4-phosphate. D-Ribulose 5-phosphate <=> L-3,4-Dihydroxybutan-2-one 4-phosphate + Formate (R07281, EC 4.1.99.12). Catalysed by 3,4-dihydroxy 2-butanone 4-phosphate synthase / GTP cyclohydrolase II: JD108_04870.
6. 5-Amino-6-(1-D-ribitylamino)uracil + L-3,4-Dihydroxybutan-2-one 4-phosphate <=> 6,7-Dimethyl-8-(D-ribityl)lumazine. 5-Amino-6-(1-D-ribitylamino)uracil + L-3,4-Dihydroxybutan-2-one 4-phosphate <=> 6,7-Dimethyl-8-(D-ribityl)lumazine + 2 H2O + Orthophosphate (R04457, EC 2.5.1.78). Catalysed by 6,7-dimethyl-8-ribityllumazine synthase: JD108_04875.
7. 6,7-Dimethyl-8-(D-ribityl)lumazine <=> Riboflavin. 2 6,7-Dimethyl-8-(D-ribityl)lumazine <=> Riboflavin + 5-Amino-6-(1-D-ribitylamino)uracil (R00066, EC 2.5.1.9). Catalysed by riboflavin synthase: JD108_04865.
8. Riboflavin <=> FMN. ATP + Riboflavin <=> ADP + FMN (R00549, EC 2.7.1.26). Catalysed by riboflavin kinase / FMN adenylyltransferase: JD108_10085.
9. FMN <=> FAD. ATP + FMN <=> Diphosphate + FAD (R00161, EC 2.7.7.2). Catalysed by riboflavin kinase / FMN adenylyltransferase: JD108_10085.

## Siroheme biosynthesis, glutamyl-tRNA => siroheme (module M00846, partly present)
1. L-Glutamyl-tRNA(Glu) <=> (S)-4-Amino-5-oxopentanoate. Reaction R04109 (JD108_15650), as in step 2 of module M00121.
2. (S)-4-Amino-5-oxopentanoate <=> 5-Aminolevulinate. Reaction R02272 (JD108_05190, hemL, JD108_18245), as in step 3 of module M00121.
3. 5-Aminolevulinate <=> Porphobilinogen. Reaction R00036 (hemB), as in step 4 of module M00121.
4. Porphobilinogen <=> Hydroxymethylbilane. Reaction R00084 (hemC), as in step 5 of module M00121.
5. Hydroxymethylbilane <=> Uroporphyrinogen III. Reaction R03165 (JD108_15635), as in step 6 of module M00121.
6. Uroporphyrinogen III <=> Precorrin 2. 2 S-Adenosyl-L-methionine + Uroporphyrinogen III <=> 2 S-Adenosyl-L-homocysteine + Precorrin 2 (R03194, EC 2.1.1.107). Catalysed by uroporphyrin-III C-methyltransferase: cobA (JD108_17290); uroporphyrinogen III methyltransferase / synthase: JD108_15635.
7. Precorrin 2 <=> Sirohydrochlorin. Precorrin 2 + NAD+ <=> Sirohydrochlorin + NADH + H+ (R03947, EC 1.3.1.76). Catalysed by precorrin-2 dehydrogenase: JD108_17285.
8. Sirohydrochlorin <=> Siroheme. Reaction R02864. No gene is listed for this step.

## Tryptophan biosynthesis, chorismate => tryptophan (module M00023, partly present)
1. Chorismate <=> Anthranilate. Chorismate + Ammonia <=> Anthranilate + Pyruvate + H2O (R00985, EC 4.1.3.27). Catalysed by anthranilate synthase component I: trpE (JD108_12380). Alternatively: Chorismate + L-Glutamine <=> Anthranilate + Pyruvate + L-Glutamate (R00986, EC 4.1.3.27). Catalysed by anthranilate synthase component I: trpE.
2. Anthranilate <=> N-(5-Phospho-D-ribosyl)anthranilate. N-(5-Phospho-D-ribosyl)anthranilate + Diphosphate <=> Anthranilate + 5-Phospho-alpha-D-ribose 1-diphosphate (R01073, EC 2.4.2.18). Catalysed by anthranilate phosphoribosyltransferase: trpD (JD108_12375).
3. N-(5-Phospho-D-ribosyl)anthranilate <=> 1-(2-Carboxyphenylamino)-1-deoxy-D-ribulose 5-phosphate (R03509, EC 5.3.1.24). Catalysed by phosphoribosylanthranilate isomerase: JD108_12365.
4. 1-(2-Carboxyphenylamino)-1-deoxy-D-ribulose 5-phosphate <=> Indoleglycerol phosphate. 1-(2-Carboxyphenylamino)-1-deoxy-D-ribulose 5-phosphate <=> Indoleglycerol phosphate + CO2 + H2O (R03508, EC 4.1.1.48). Catalysed by indole-3-glycerol phosphate synthase: trpC (JD108_12370).
5. Indoleglycerol phosphate <=> L-Tryptophan. L-Serine + Indoleglycerol phosphate <=> L-Tryptophan + D-Glyceraldehyde 3-phosphate + H2O (R02722, EC 4.2.1.20). Catalysed by tryptophan synthase alpha chain: JD108_12355; tryptophan synthase beta chain: trpB (JD108_12360).

## Ornithine-ammonia cycle (module M00978, partly present)
1. Ammonia <=> L-Glutamine. ATP + L-Glutamate + Ammonia <=> ADP + Orthophosphate + L-Glutamine (R00253, EC 6.3.1.2). Catalysed by glutamine synthetase: glnA (JD108_04130), glnA (JD108_10455).
2. L-Glutamine <=> Carbamoyl phosphate. 2 ATP + L-Glutamine + HCO3- + H2O <=> 2 ADP + Orthophosphate + L-Glutamate + Carbamoyl phosphate (R00575, EC 6.3.5.5). Catalysed by carbamoyl-phosphate synthase large subunit: carB (JD108_08865), JD108_19950; carbamoyl-phosphate synthase small subunit: carA (JD108_08860), JD108_19955.
3. Carbamoyl phosphate <=> L-Citrulline. Carbamoyl phosphate + L-Ornithine <=> Orthophosphate + L-Citrulline (R01398, EC 2.1.3.3). Catalysed by ornithine carbamoyltransferase: argF (JD108_19945).
4. L-Citrulline <=> N-(L-Arginino)succinate. ATP + L-Citrulline + L-Aspartate <=> AMP + Diphosphate + N-(L-Arginino)succinate (R01954, EC 6.3.4.5). Catalysed by argininosuccinate synthase: JD108_19920.
5. N-(L-Arginino)succinate <=> L-Arginine. N-(L-Arginino)succinate <=> Fumarate + L-Arginine (R01086, EC 4.3.2.1). Catalysed by argininosuccinate lyase: argH (JD108_05650), argH (JD108_19915).
6. L-Arginine <=> CO2 + Ammonia. Reaction R13308. No gene is listed for this step.

## Phenylalanine biosynthesis, chorismate => phenylpyruvate => phenylalanine (module M00024, partly present)
1. Chorismate <=> Prephenate (R01715, EC 5.4.99.5). Catalysed by chorismate mutase: aroH (JD108_12385); chorismate mutase: JD108_15395; 3-deoxy-7-phosphoheptulonate synthase / chorismate mutase: JD108_06520.
2. Prephenate <=> Phenylpyruvate. Prephenate <=> Phenylpyruvate + H2O + CO2 (R01373, EC 4.2.1.51). Catalysed by prephenate dehydratase: pheA (JD108_15375).
3. Phenylpyruvate <=> L-Phenylalanine. L-Phenylalanine + 2-Oxoglutarate <=> Phenylpyruvate + L-Glutamate (R00694, EC 2.6.1.9). Catalysed by histidinol-phosphate aminotransferase: JD108_12350.

## Further reactions
- 3-Oxo-OPC8-CoA <=> OPC6-CoA. OPC6-CoA + Acetyl-CoA <=> CoA + 3-Oxo-OPC8-CoA (R07891, EC 2.3.1.16). Catalysed by acetyl-CoA acyltransferase: JD108_04225.
- 3-Oxo-OPC6-CoA <=> OPC4-CoA. OPC4-CoA + Acetyl-CoA <=> CoA + 3-Oxo-OPC6-CoA (R07895, EC 2.3.1.16). Catalysed by acetyl-CoA acyltransferase: JD108_04225.
- 3-Oxo-OPC4-CoA <=> (+)-7-Isojasmonic acid CoA. (+)-7-Isojasmonic acid CoA + Acetyl-CoA <=> CoA + 3-Oxo-OPC4-CoA (R07899, EC 2.3.1.16). Catalysed by acetyl-CoA acyltransferase: JD108_04225.
- 15-cis-Phytoene <=> 15,9'-dicis-Phytofluene. 15-cis-Phytoene + Plastoquinone <=> 15,9'-dicis-Phytofluene + Plastoquinol (R09653, EC 1.3.5.5). Catalysed by 15-cis-phytoene desaturase: JD108_14595.
- 15,9'-dicis-Phytofluene <=> 9,15,9'-tricis-zeta-Carotene. 15,9'-dicis-Phytofluene + Plastoquinone <=> 9,15,9'-tricis-zeta-Carotene + Plastoquinol (R09654, EC 1.3.5.5). Catalysed by 15-cis-phytoene desaturase: JD108_14595.
- all-trans-Phytofluene <=> all-trans-zeta-Carotene. all-trans-Phytofluene + Acceptor <=> all-trans-zeta-Carotene + Reduced acceptor (R04787, EC 1.3.5.5). Catalysed by 15-cis-phytoene desaturase: JD108_14595.
- Acetyl-CoA <=> Acetoacetyl-CoA. 2 Acetyl-CoA <=> CoA + Acetoacetyl-CoA (R00238, EC 2.3.1.16, 2.3.1.9). Catalysed by acetyl-CoA C-acetyltransferase: JD108_16065, JD108_20735, JD108_20920, JD108_21620; acetyl-CoA acyltransferase: JD108_04225.
- trans-Anhydromevalonate 5-phosphate <=> Isopentenyl phosphate. trans-Anhydromevalonate 5-phosphate <=> Isopentenyl phosphate + CO2 (R12895, EC 4.1.1.126). Catalysed by flavin prenyltransferase: JD108_12425.
- (1R,6R)-6-Hydroxy-2-succinylcyclohexa-2,4-diene-1-carboxylate <=> 2-Succinylbenzoate. 2-Succinylbenzoate + H2O <=> (1R,6R)-6-Hydroxy-2-succinylcyclohexa-2,4-diene-1-carboxylate (R04031, EC 4.2.1.113). Catalysed by o-succinylbenzoate synthase: menC (JD108_06210).
- Glycolate + Oxygen <=> Glyoxylate + Hydrogen peroxide (R00475, EC 1.1.3.15). Catalysed by glycolate dehydrogenase FAD-linked subunit: JD108_21080, JD108_21695; glycolate dehydrogenase iron-sulfur subunit: JD108_21075, JD108_21690.
- Hydrogen peroxide <=> Oxygen. 2 Hydrogen peroxide <=> Oxygen + 2 H2O (R00009, EC 1.11.1.6). Catalysed by catalase: JD108_10995.
- Glyoxylate + L-Glutamate <=> 2-Oxoglutarate + Glycine. Glycine + 2-Oxoglutarate <=> Glyoxylate + L-Glutamate (R00372, EC 2.6.1.-). Catalysed by 2-aminoadipate transaminase: JD108_06445.
- Glycine <=> L-Serine. 5,10-Methylenetetrahydrofolate + Glycine + H2O <=> Tetrahydrofolate + L-Serine (R00945, EC 2.1.2.1). Catalysed by glycine hydroxymethyltransferase: JD108_06700, JD108_11675, JD108_20775.
- Hydroxypyruvate <=> D-Glycerate. D-Glycerate + NAD+ <=> Hydroxypyruvate + NADH + H+ (R01388, EC 1.1.1.81). Catalysed by glyoxylate/hydroxypyruvate/2-ketogluconate reductase: JD108_05000.
- Hydroxypyruvate <=> D-Glycerate. D-Glycerate + NADP+ <=> Hydroxypyruvate + NADPH + H+ (R01392, EC 1.1.1.79, 1.1.1.81). Catalysed by glyoxylate/hydroxypyruvate/2-ketogluconate reductase: JD108_05000.
- Glycine <=> Ammonia. Glycine + Tetrahydrofolate + NAD+ <=> 5,10-Methylenetetrahydrofolate + Ammonia + CO2 + NADH + H+ (R01221, EC 1.4.1.27). Catalysed by glycine cleavage system P protein (glycine dehydrogenase) subunit 1: gcvPA (JD108_13345); glycine cleavage system P protein (glycine dehydrogenase) subunit 2: gcvPB (JD108_13340); dihydrolipoyl dehydrogenase: lpdA (JD108_10560), lpdA (JD108_13015); glycine cleavage system T protein (aminomethyltransferase): gcvT (JD108_13350); glycine cleavage system H protein: gcvH (JD108_04365), gcvH (JD108_06715).
- Demethylmenaquinol <=> Menaquinol. Demethylmenaquinol + S-Adenosyl-L-methionine <=> Menaquinol + S-Adenosyl-L-homocysteine (R09736, EC 2.1.1.163). Catalysed by demethylmenaquinone methyltransferase / 2-methoxy-6-polyprenyl-1,4-benzoquinol methylase: JD108_12435.
- 4-Hydroxybenzoate + all-trans-Polyprenyl diphosphate <=> 4-Hydroxy-3-polyprenylbenzoate. all-trans-Polyprenyl diphosphate + 4-Hydroxybenzoate <=> 4-Hydroxy-3-polyprenylbenzoate + Diphosphate (R05000, EC 2.5.1.39). Catalysed by 4-hydroxybenzoate polyprenyltransferase: JD108_12430.
- 4-Hydroxy-3-polyprenylbenzoate <=> 2-Polyprenylphenol. 2-Polyprenylphenol + CO2 <=> 4-Hydroxy-3-polyprenylbenzoate (R04985, EC 4.1.1.98). Catalysed by flavin prenyltransferase: JD108_12425.
- 2-Methoxy-6-all-trans-polyprenyl-1,4-benzoquinol <=> 5-Methoxy-2-methyl-3-(all-trans-polyprenyl)benzene-1,4-diol. S-Adenosyl-L-methionine + 2-Methoxy-6-all-trans-polyprenyl-1,4-benzoquinol <=> S-Adenosyl-L-homocysteine + 5-Methoxy-2-methyl-3-(all-trans-polyprenyl)benzene-1,4-diol (R09737, EC 2.1.1.201). Catalysed by demethylmenaquinone methyltransferase / 2-methoxy-6-polyprenyl-1,4-benzoquinol methylase: JD108_12435.
- D-Mannose 6-phosphate <=> D-Mannose 1-phosphate (R01818, EC 5.4.2.8). Catalysed by mannose-1-phosphate guanylyltransferase / phosphomannomutase: JD108_08810.
- D-Mannose 1-phosphate <=> GDP-mannose. GTP + D-Mannose 1-phosphate <=> Diphosphate + GDP-mannose (R00885, EC 2.7.7.13). Catalysed by mannose-1-phosphate guanylyltransferase / phosphomannomutase: JD108_08810.
- Anthraniloyl-CoA <=> 2-Methylquinolin-4-ol. Anthraniloyl-CoA + 2 Malonyl-CoA <=> 2-Methylquinolin-4-ol + 3 CO2 + 3 CoA (R12049, EC 2.3.1.-). Catalysed by acyl carrier protein: acpP (JD108_09550).
- Indoleglycerol phosphate <=> Indole. Indoleglycerol phosphate <=> Indole + D-Glyceraldehyde 3-phosphate (R02340, EC 4.2.1.20). Catalysed by tryptophan synthase alpha chain: JD108_12355; tryptophan synthase beta chain: trpB.
- L-Methionine <=> S-Adenosyl-L-methionine. Orthophosphate + Diphosphate + S-Adenosyl-L-methionine <=> ATP + L-Methionine + H2O (R00177, EC 2.5.1.6). Catalysed by S-adenosylmethionine synthetase: JD108_20175.
- D-Glucose 1-phosphate <=> dTDP-glucose. dTTP + D-Glucose 1-phosphate <=> Diphosphate + dTDP-glucose (R02328, EC 2.7.7.24). Catalysed by glucose-1-phosphate thymidylyltransferase: JD108_11120.
- Fe-coproporphyrin III <=> Heme. Fe-coproporphyrin III + 2 Hydrogen peroxide <=> Heme + 2 CO2 + 4 H2O (R11522, EC 1.3.98.5). Catalysed by hydrogen peroxide-dependent heme synthase: JD108_05545.
- L-Arogenate <=> L-Phenylalanine. L-Arogenate <=> L-Phenylalanine + H2O + CO2 (R00691, EC 4.2.1.51). Catalysed by prephenate dehydratase: pheA.
- trans,trans-Farnesyl diphosphate <=> di-trans,poly-cis-Undecaprenyl diphosphate. trans,trans-Farnesyl diphosphate + 8 Isopentenyl diphosphate <=> di-trans,poly-cis-Undecaprenyl diphosphate + 8 Diphosphate (R06447, EC 2.5.1.31). Catalysed by undecaprenyl diphosphate synthase: JD108_10005.
- trans,trans-Farnesyl diphosphate <=> all-trans-Heptaprenyl diphosphate. trans,trans-Farnesyl diphosphate + 4 Isopentenyl diphosphate <=> all-trans-Heptaprenyl diphosphate + 4 Diphosphate (R09247, EC 2.5.1.30). Catalysed by heptaprenyl diphosphate synthase component 1: JD108_12440; heptaprenyl diphosphate synthase component 2: JD108_12415.
- Acyl-carrier protein + Malonyl-CoA <=> Malonyl-[acyl-carrier protein]. Malonyl-CoA + Acyl-carrier protein <=> CoA + Malonyl-[acyl-carrier protein] (R01626, EC 2.3.1.39). Catalysed by [acyl-carrier-protein] S-malonyltransferase: fabD (JD108_09540).
- Acetyl-CoA <=> Malonyl-CoA. ATP + Acetyl-CoA + HCO3- <=> ADP + Orthophosphate + Malonyl-CoA (R00742, EC 6.4.1.2). Catalysed by acetyl-CoA carboxylase, biotin carboxylase subunit: JD108_08425, accC (JD108_13200); acetyl-CoA carboxylase carboxyl transferase subunit alpha: accA (JD108_16840); acetyl-CoA carboxylase carboxyl transferase subunit beta: JD108_16845; acetyl-CoA carboxylase biotin carboxyl carrier protein: JD108_08430, accB (JD108_13205).
